One subsystem of SRR9206081.asm1 (Gibbons-Lab/2021_microbiome_course_data), a genome-scale metabolic model of an organism or community that the file does not name: 125 reactions and 61 genes.
The model file names no subsystems; reactions are grouped by the subsystem or pathway that their identifiers have in BiGG, VMH, KEGG or MetaCyc, so a group may be only a fragment of its pathway.

1. 2',3'-cyclic-nucleotide phosphodiesterase (UMP) (periplasm), EC 3.1.4.16
   2',3'-Cyclic UMP + H2O -> 3 UMP + H+  (periplasm)
   Genes: k141_108_13

2. 3'-nucleotidase (UMP) (periplasm), EC 3.1.3.6
   3 UMP + H2O -> Phosphate + Uridine  (periplasm)
   Genes: k141_108_13

3. 2',3'-cyclic-nucleotide phosphodiesterase (CMP) (periplasm), EC 3.1.4.16
   2',3'-Cyclic CMP + H2O -> 3 CMP + H+  (periplasm)
   Genes: k141_108_13

4. 3'-nucleotidase (CMP) (periplasm), EC 3.1.3.6
   3 CMP + H2O -> Cytidine + Phosphate  (periplasm)
   Genes: k141_108_13

5. 2',3'-cyclic-nucleotide phosphodiesterase (AMP) (periplasm), EC 3.1.4.16
   2',3'-Cyclic AMP + H2O -> 3 AMP + H+  (periplasm)
   Genes: k141_108_13

6. 3'-nucleotidase (AMP) (periplasm), EC 3.1.3.6
   3 AMP + H2O -> Adenosine + Phosphate  (periplasm)
   Genes: k141_108_13

7. 2',3'-cyclic-nucleotide phosphodiesterase (GMP) (periplasm), EC 3.1.4.16
   2',3'-Cyclic GMP + H2O -> Guanosine 3 phosphate + H+  (periplasm)
   Genes: k141_108_13

8. 3'-nucleotidase (GMP) (periplasm), EC 3.1.3.6
   Guanosine 3 phosphate + H2O -> Guanosine + Phosphate  (periplasm)
   Genes: k141_108_13

9. Adenylate kinase, EC 2.7.4.3
   AMP + ATP <-> 2 ADP  (cytosol)
   Genes: k141_109_112

10. Adentylate kinase (GTP), EC 2.7.4.10, 2.7.4.4
   AMP + GTP <-> ADP + GDP  (cytosol)
   Genes: k141_109_112

11. Adenylate cyclase, EC 4.6.1.1
   ATP -> CAMP + Diphosphate  (cytosol)

12. 3',5'-cyclic-nucleotide phosphodiesterase, EC 3.1.4.17, 3.1.4.53
   CAMP + H2O -> AMP + H+  (cytosol)
   Genes: k141_20_131

13. AMP nucleosidase, EC 3.2.2.4
   AMP + H2O -> Adenine + Alpha-D-Ribose 5-phosphate  (cytosol)
   Genes: k141_110_128

14. Adenine phosphoribosyltransferase, EC 2.4.2.7, 2.4.2.8
   Adenine + 5-Phospho-alpha-D-ribose 1-diphosphate -> AMP + Diphosphate  (cytosol)
   Genes: k141_109_111 or k141_120_21 or k141_142_208 or k141_89_10

15. Purine-nucleoside phosphorylase (Adenosine), EC 2.4.2.1
   Adenosine + Phosphate <-> Adenine + Alpha-D-Ribose 1-phosphate  (cytosol)
   Genes: k141_113_170 or k141_86_10

16. Purine-nucleoside phosphorylase (Deoxyadenosine), EC 2.4.2.1
   Deoxyadenosine + Phosphate <-> 2-Deoxy-D-ribose 1-phosphate + Adenine  (cytosol)
   Genes: k141_113_170 or k141_86_10

17. Deoxyuridine phosphorylase, EC 2.4.2.1, 2.4.2.2, 2.4.2.3, 2.4.2.4
   Deoxyuridine + Phosphate <-> 2-Deoxy-D-ribose 1-phosphate + Uracil  (cytosol)
   Genes: k141_113_170 or k141_86_10

18. Purine-nucleoside phosphorylase (Deoxyguanosine), EC 2.4.2.1, 2.4.2.4
   Deoxyguanosine + Phosphate <-> 2-Deoxy-D-ribose 1-phosphate + Guanine  (cytosol)
   Genes: k141_113_170 or k141_86_10

19. Purine-nucleoside phosphorylase (Deoxyinosine), EC 2.4.2.1, 2.4.2.4
   Deoxyinosine + Phosphate <-> 2-Deoxy-D-ribose 1-phosphate + Hypoxanthine  (cytosol)
   Genes: k141_113_170 or k141_86_10

20. Thymidine phosphorylase, EC 2.4.2.2, 2.4.2.4
   Phosphate + Thymidine <-> 2-Deoxy-D-ribose 1-phosphate + Thymine  (cytosol)
   Genes: k141_86_10

21. Hypoxanthine phosphoribosyltransferase (Hypoxanthine), EC 2.4.2.8
   Hypoxanthine + 5-Phospho-alpha-D-ribose 1-diphosphate -> IMP + Diphosphate  (cytosol)
   Genes: k141_109_111

22. 5'-nucleotidase (IMP), EC 3.1.3.5, 3.1.3.99
   H2O + IMP -> Inosine + Phosphate  (cytosol)
   Genes: k141_112_31

23. Purine-nucleoside phosphorylase (Inosine), EC 2.4.2.1, 2.4.2.15
   Inosine + Phosphate <-> Hypoxanthine + Alpha-D-Ribose 1-phosphate  (cytosol)
   Genes: k141_113_170 or k141_86_10

24. Purine-nucleoside phosphorylase (Guanosine), EC 2.4.2.1, 2.4.2.15
   Guanosine + Phosphate <-> Guanine + Alpha-D-Ribose 1-phosphate  (cytosol)
   Genes: k141_113_170 or k141_86_10

25. Guanine deaminase, EC 3.5.4.3
   Guanine + H2O + H+ -> Ammonium + Xanthine  (cytosol)
   Genes: k141_58_38

26. Purine-nucleoside phosphorylase (Xanthosine), EC 2.4.2.-, 2.4.2.1
   Phosphate + Xanthosine <-> Alpha-D-Ribose 1-phosphate + Xanthine  (cytosol)
   Genes: k141_86_10

27. Xanthine phosphoribosyltransferase, EC 2.4.2.22, 2.4.2.8
   5-Phospho-alpha-D-ribose 1-diphosphate + Xanthine -> Diphosphate + Xanthosine 5'-phosphate  (cytosol)
   Genes: k141_109_111 or k141_89_10

28. 5'-nucleotidase (XMP), EC 3.1.3.5
   H2O + Xanthosine 5'-phosphate -> Phosphate + Xanthosine  (cytosol)
   Genes: k141_108_13 or k141_112_31 or k141_49_150

29. Guanine phosphoribosyltransferase, EC 2.4.2.22, 2.4.2.7, 2.4.2.8
   Guanine + 5-Phospho-alpha-D-ribose 1-diphosphate -> GMP + Diphosphate  (cytosol)
   Genes: k141_109_111 or k141_120_21 or k141_142_208

30. Guanylate kinase (GMP:ATP), EC 2.7.4.8
   ATP + GMP <-> ADP + GDP  (cytosol)
   Genes: k141_133_125

31. 5'-nucleotidase (GMP), EC 3.1.3.5
   GMP + H2O -> Guanosine + Phosphate  (cytosol)
   Genes: k141_108_13 or k141_112_31 or k141_49_150

32. Dihydrouracil dehydrogenase (NAD), EC 1.3.1.1
   5,6-dihydrouracil + NAD+ <-> H+ + NADH + Uracil  (cytosol)
   Genes: k141_109_36

33. Uracil phosphoribosyltransferase, EC 2.4.2.9
   5-Phospho-alpha-D-ribose 1-diphosphate + Uracil -> Diphosphate + UMP  (cytosol)
   Genes: k141_125_50

34. 5'-nucleotidase (UMP), EC 3.1.3.5
   H2O + UMP -> Phosphate + Uridine  (cytosol)
   Genes: k141_112_31 or k141_49_150

35. Uridine kinase  ATPUridine, EC 2.7.1.213, 2.7.1.48
   ATP + Uridine -> ADP + H+ + UMP  (cytosol)
   Genes: k141_23_12 or k141_87_90

36. UMP kinase, EC 2.7.4.14, 2.7.4.22, 2.7.4.4
   ATP + UMP <-> ADP + UDP  (cytosol)
   Genes: k141_109_34 or k141_133_179 or k141_15_84 or (k141_133_179 and k141_15_84)

37. Uridine kinase (GTP:Uridine), EC 2.7.1.48
   GTP + Uridine -> GDP + H+ + UMP  (cytosol)
   Genes: k141_23_12 or k141_87_90

38. Ap4A synthetase, EC 2.7.7
   2 ATP + H+ -> P1,P4-Bis(5'-adenosyl) tetraphosphate + Diphosphate  (cytosol)
   Genes: k141_133_239 or k141_64_44

39. Ap4A hydrolase, EC 3.6.1.41
   P1,P4-Bis(5'-adenosyl) tetraphosphate + H2O -> 2 ADP + 2 H+  (cytosol)

40. ATP amine hydrolysis (spontaneous), EC 3.5.4.17, 3.5.4.18
   ATP + H2O + H+ -> ITP + Ammonium  (cytosol)
   Genes: none (spontaneous)

41. Adentylate kinase (ITP)
   AMP + ITP <-> ADP + IDP  (cytosol)
   Genes: k141_109_112

42. Nucleoside-triphosphatase (ITP), EC 3.6.1.5
   H2O + ITP -> H+ + IDP + Phosphate  (cytosol)
   Genes: k141_15_92

43. Nucleoside triphosphate pyrophosphorylase (itp), EC 3.6.1.-, 3.6.1.8, 3.6.1.9
   H2O + ITP -> H+ + IMP + Diphosphate  (cytosol)
   Genes: k141_109_75 or k141_94_39

44. Cytosine deaminase, EC 3.5.4.1
   Cytosine + H2O + H+ -> Ammonium + Uracil  (cytosol)
   Genes: k141_15_76

45. Cytidylate kinase (CMP), EC 2.7.4.14, 2.7.4.25
   ATP + CMP <-> ADP + CDP  (cytosol)
   Genes: k141_109_34 or k141_133_179

46. Nucleoside-diphosphate kinase (ATP:CDP), EC 2.7.4.6
   ATP + CDP <-> ADP + CTP  (cytosol)
   Genes: k141_109_112 or k141_44_62

47. Nucleoside-triphosphatase (CTP), EC 3.6.1.15, 3.6.1.5
   CTP + H2O -> CDP + H+ + Phosphate  (cytosol)
   Genes: k141_15_92

48. Pyruvate kinase(4), EC 2.7.1.40
   CDP + H+ + Phosphoenolpyruvate -> CTP + Pyruvate  (cytosol)
   Genes: k141_125_101

49. Nucleoside triphosphate pyrophosphorylase (ctp), EC 3.6.1.65, 3.6.1.8, 3.6.1.9
   CTP + H2O -> CMP + H+ + Diphosphate  (cytosol)
   Genes: k141_109_75 or k141_44_15

50. Ribonucleoside triphosphate reductase  CTP, EC 1.17.4.2
   CTP + Reduced thioredoxin -> DCTP + H2O + Oxidized thioredoxin  (cytosol)
   Genes: k141_133_39 or k141_15_71

51. DCTP deaminase, EC 3.5.4.13
   DCTP + H2O + H+ -> DUTP + Ammonium  (cytosol)
   Genes: k141_20_77

52. DUTP diphosphatase, EC 3.6.1.-, 3.6.1.23, 3.6.1.9
   DUTP + H2O -> DUMP + H+ + Diphosphate  (cytosol)
   Genes: k141_109_75 or k141_7_25

53. 5'-nucleotidase (dUMP), EC 3.1.3.5, 3.1.3.89
   DUMP + H2O -> Deoxyuridine + Phosphate  (cytosol)
   Genes: k141_49_150

54. Deoxyuridine kinase (ATP:Deoxyuridine), EC 2.7.1.145, 2.7.1.21
   ATP + Deoxyuridine -> ADP + DUMP + H+  (cytosol)
   Genes: k141_15_115

55. Thymidylate synthase, EC 2.1.1.45
   DUMP + 5,10-Methylenetetrahydrofolate -> 7,8-Dihydrofolate + DTMP  (cytosol)
   Genes: k141_133_166

56. DTMP kinase, EC 2.7.4.12, 2.7.4.13, 2.7.4.9
   ATP + DTMP <-> ADP + DTDP  (cytosol)

57. Nucleoside-diphosphate kinase (ATP:dTDP), EC 2.7.4.6
   ATP + DTDP <-> ADP + DTTP  (cytosol)
   Genes: k141_109_112 or k141_44_62

58. Nucleoside triphosphate pyrophosphorylase (dttp), EC 3.6.1.19, 3.6.1.9
   DTTP + H2O -> DTMP + H+ + Diphosphate  (cytosol)
   Genes: k141_109_75 or k141_22_16

59. 5'-nucleotidase (dTMP), EC 3.1.3.35, 3.1.3.5, 3.1.3.89
   DTMP + H2O -> Phosphate + Thymidine  (cytosol)
   Genes: k141_112_31 or k141_49_150

60. Thymidine kinase (ATP:thymidine), EC 2.7.1.145, 2.7.1.21
   ATP + Thymidine -> ADP + DTMP + H+  (cytosol)
   Genes: k141_15_115

61. Uridylate kinase (dUMP), EC 2.7.4.13, 2.7.4.4, 2.7.4.9
   ATP + DUMP <-> ADP + DUDP  (cytosol)
   Genes: k141_133_179 or k141_15_84

62. Nucleoside-diphosphate kinase (ATP:dUDP), EC 2.7.4.6
   ATP + DUDP <-> ADP + DUTP  (cytosol)
   Genes: k141_109_112 or k141_44_62

63. Nucleoside-diphosphate kinase (ATP:dCDP), EC 2.7.4.6
   ATP + DCDP <-> ADP + DCTP  (cytosol)
   Genes: k141_109_112 or k141_44_62

64. Nucleoside triphosphate pyrophosphorylase (dctp), EC 3.6.1.12, 3.6.1.65, 3.6.1.9
   DCTP + H2O -> DCMP + H+ + Diphosphate  (cytosol)
   Genes: k141_109_75 or k141_44_15

65. Cytidylate kinase (dCMP), EC 2.7.4.13, 2.7.4.14, 2.7.4.25
   ATP + DCMP <-> ADP + DCDP  (cytosol)
   Genes: k141_133_179

66. 5'-nucleotidase (dCMP), EC 3.1.3.5, 3.1.3.89
   DCMP + H2O -> Deoxycytidine + Phosphate  (cytosol)
   Genes: k141_112_31 or k141_49_150

67. Deoxycytidine deaminase, EC 3.5.4.5
   Deoxycytidine + H2O + H+ -> Deoxyuridine + Ammonium  (cytosol)
   Genes: k141_20_77

68. Ribonucleoside-triphosphate reductase (CTP) (flavodoxin)
   CTP + Flavodoxin (reduced) - obsolete -> DCTP + Flavodoxin (oxidized) - obsolete + H2O  (cytosol)
   Genes: (k141_133_39 and k141_19_21) or (k141_133_39 and k141_58_31) or (k141_133_39 and k141_133_40 and k141_19_21) or (k141_133_39 and k141_133_40 and k141_58_31)

69. Ribonucleoside-diphosphate reductase (CDP), EC 1.17.4.1
   CDP + Reduced thioredoxin -> DCDP + H2O + Oxidized thioredoxin  (cytosol)
   Genes: k141_10_15 or k141_131_48 or k141_15_71 or k141_33_8

70. Diguanylate cyclase
   2 GTP -> Cyclic diguanosine monophosphate + 2 Diphosphate  (cytosol)
   Genes: k141_116_6 or k141_122_2 or k141_19_14 or k141_42_41 or k141_60_6

71. GTP diphosphohydrolase, EC 3.6.1.5
   GTP + 2 H2O -> GMP + 2 H+ + 2 Phosphate  (cytosol)
   Genes: k141_112_26

72. GTP amine hydrolysis (spontaneous)
   GTP + H2O + H+ -> Ammonium + XTP  (cytosol)
   Genes: none (spontaneous)

73. Nucleoside triphosphate pyrophosphorylase (xtp), EC 3.6.1.-, 3.6.1.66
   H2O + XTP -> H+ + Diphosphate + Xanthosine 5'-phosphate  (cytosol)
   Genes: k141_109_75 or k141_94_39

74. Guanylate cyclase, EC 4.6.1.1, 4.6.1.2
   GTP -> 3',5'-Cyclic GMP + Diphosphate  (cytosol)
   Genes: k141_125_9 or k141_19_14

75. 3',5'-cyclic-nucleotide phosphodiesterase, EC 3.1.4.17, 3.1.4.35
   3',5'-Cyclic GMP + H2O -> GMP + H+  (cytosol)
   Genes: k141_20_131

76. Linear diguanylate phosphodiesterase
   5-Phosphoguanylyl(3->5)guanosine + H2O -> 2 GMP + H+  (cytosol)

77. Nucleoside-diphosphate kinase (ATP:GDP), EC 2.7.4.6
   ATP + GDP <-> ADP + GTP  (cytosol)
   Genes: k141_109_112 or k141_44_62

78. Nucleoside-diphosphate kinase (ATP:UDP), EC 2.7.4.6
   ATP + UDP <-> ADP + UTP  (cytosol)
   Genes: k141_109_112 or k141_44_62

79. Nucleoside triphosphate pyrophosphorylase (utp), EC 3.6.1.8, 3.6.1.9
   H2O + UTP -> H+ + Diphosphate + UMP  (cytosol)
   Genes: k141_109_75 or k141_22_16

80. Ribonucleoside triphosphate reductase  UTP, EC 1.17.4.2
   Reduced thioredoxin + UTP -> DUTP + H2O + Oxidized thioredoxin  (cytosol)
   Genes: k141_133_39 or k141_15_71

81. Ribonucleoside-triphosphate reductase (UTP) (flavodoxin)
   Flavodoxin (reduced) - obsolete + UTP -> DUTP + Flavodoxin (oxidized) - obsolete + H2O  (cytosol)
   Genes: (k141_133_39 and k141_19_21) or (k141_133_39 and k141_58_31) or (k141_133_39 and k141_133_40 and k141_19_21) or (k141_133_39 and k141_133_40 and k141_58_31)

82. Nicotinate-nucleotide adenylyltransferase, EC 2.7.7.1, 2.7.7.18
   ATP + H+ + Nicotinate D-ribonucleotide <-> Deamino-NAD+ + Diphosphate  (cytosol)
   Genes: k141_133_127

83. 5'-nucleotidase (XMP), EC 3.1.3.5
   H2O + Xanthosine 5'-phosphate -> Phosphate + Xanthosine  (periplasm)
   Genes: k141_108_13

84. 5'-nucleotidase (IMP), EC 3.1.3.5, 3.1.3.99
   H2O + IMP -> Inosine + Phosphate  (periplasm)
   Genes: k141_108_13

85. 5'-nucleotidase (dIMP) (periplasm)
   DIMP C10H12N4O7P + H2O -> Deoxyinosine + Phosphate  (periplasm)
   Genes: k141_108_13

86. 5'-nucleotidase (dUMP), EC 3.1.3.5, 3.1.3.89
   DUMP + H2O -> Deoxyuridine + Phosphate  (periplasm)
   Genes: k141_108_13

87. 5'-nucleotidase (UMP), EC 3.1.3.5
   H2O + UMP -> Phosphate + Uridine  (periplasm)
   Genes: k141_108_13

88. 5'-nucleotidase (dCMP), EC 3.1.3.5, 3.1.3.89
   DCMP + H2O -> Deoxycytidine + Phosphate  (periplasm)
   Genes: k141_108_13

89. 5'-nucleotidase (CMP), EC 3.1.3.5, 3.1.3.91
   CMP + H2O -> Cytidine + Phosphate  (cytosol)
   Genes: k141_112_31 or k141_49_150

90. Cytidine deaminase, EC 3.5.4.5
   Cytidine + H2O + H+ -> Ammonium + Uridine  (cytosol)
   Genes: k141_132_42

91. ATP:cytidine 5'-phosphotransferase, EC 2.7.1.213, 2.7.1.48
   ATP + Cytidine -> ADP + CMP + H+  (cytosol)
   Genes: k141_23_12 or k141_87_90

92. Cytidine kinase (GTP), EC 2.7.1.213, 2.7.1.48
   Cytidine + GTP -> CMP + GDP + H+  (cytosol)
   Genes: k141_23_12 or k141_87_90

93. 5'-nucleotidase (dTMP), EC 3.1.3.35, 3.1.3.5, 3.1.3.89
   DTMP + H2O -> Phosphate + Thymidine  (periplasm)
   Genes: k141_108_13

94. 5'-nucleotidase (dAMP), EC 3.1.3.5, 3.1.3.89
   DAMP + H2O -> Deoxyadenosine + Phosphate  (periplasm)
   Genes: k141_108_13

95. 5'-nucleotidase (AMP), EC 3.1.3.5
   AMP + H2O -> Adenosine + Phosphate  (cytosol)
   Genes: k141_108_13 or k141_112_31 or k141_49_150

96. Adenosine deaminase, EC 3.5.4.4
   Adenosine + H2O + H+ -> Inosine + Ammonium  (cytosol)
   Genes: k141_15_76

97. Adenosine kinase, EC 2.7.1.20, 2.7.1.74
   Adenosine + ATP -> ADP + AMP + H+  (cytosol)
   Genes: k141_109_112 or k141_125_58

98. 5'-nucleotidase (dGMP), EC 3.1.3.5, 3.1.3.89
   DGMP + H2O -> Deoxyguanosine + Phosphate  (periplasm)
   Genes: k141_108_13

99. Nucleoside-triphosphatase (GTP), EC 3.6.1.15, 3.6.1.5, 3.6.5.1, 3.6.5.2, 3.6.5.3, 3.6.5.4, 3.6.5.5, 3.6.5.6
   GTP + H2O -> GDP + H+ + Phosphate  (cytosol)
   Genes: k141_112_49 or k141_142_14 or k141_15_100 or k141_15_92 or k141_55_38 or (k141_15_11 and k141_55_26 and k141_55_38 and k141_94_39)

100. Nucleoside triphosphate pyrophosphorylase (gtp), EC 3.6.1.-, 3.6.1.8, 3.6.1.9
   GTP + H2O -> GMP + H+ + Diphosphate  (cytosol)
   Genes: k141_109_75 or k141_125_74

101. Nucleoside triphosphate pyrophosphorylase (atp), EC 3.6.1.8, 3.6.1.9
   ATP + H2O -> AMP + H+ + Diphosphate  (cytosol)
   Genes: k141_109_75

102. Nucleoside triphosphate tripolyhydrolase
   GTP + H2O -> Guanosine + Inorganic triphosphate  (cytosol)
   Genes: k141_7_24

103. Pyruvate kinase(2), EC 2.7.1.40
   H+ + Phosphoenolpyruvate + UDP -> Pyruvate + UTP  (cytosol)
   Genes: k141_125_101

104. Pyruvate kinase(3), EC 2.7.1.40
   GDP + H+ + Phosphoenolpyruvate -> GTP + Pyruvate  (cytosol)
   Genes: k141_125_101

105. Ribonucleoside-diphosphate reductase (ADP), EC 1.17.4.1
   ADP + Reduced thioredoxin -> DADP + H2O + Oxidized thioredoxin  (cytosol)
   Genes: k141_10_15 or k141_131_48 or k141_15_71 or k141_33_8

106. Deoxyadenylate kinase, EC 2.7.4.11, 2.7.4.13, 2.7.4.3
   ATP + DAMP <-> ADP + DADP  (cytosol)
   Genes: k141_109_112

107. Nucleoside-diphosphate kinase (ATP:dADP), EC 2.7.4.6
   ATP + DADP <-> ADP + DATP  (cytosol)
   Genes: k141_109_112 or k141_44_62

108. DATP amine hydrolysis (spontaneous)
   DATP + H2O + H+ -> DITP(4-) + Ammonium  (cytosol)
   Genes: none (spontaneous)

109. Nucleoside-triphosphatase (dITP)
   DITP(4-) + H2O -> DIDP; 2'-deoxyinosine-5'-diphosphate(3-) + H+ + Phosphate  (cytosol)
   Genes: k141_94_39

110. Nucleoside triphosphate pyrophosphorylase (ditp), EC 3.6.1.-, 3.6.1.66
   DITP(4-) + H2O -> DIMP C10H12N4O7P + H+ + Diphosphate  (cytosol)
   Genes: k141_109_75 or k141_94_39

111. 5'-nucleotidase (dIMP)
   DIMP C10H12N4O7P + H2O -> Deoxyinosine + Phosphate  (cytosol)

112. Nucleoside triphosphate pyrophosphorylase (datp), EC 3.6.1.19, 3.6.1.9
   DATP + H2O -> DAMP + H+ + Diphosphate  (cytosol)
   Genes: k141_109_75

113. 5'-nucleotidase (dAMP), EC 3.1.3.5, 3.1.3.89
   DAMP + H2O -> Deoxyadenosine + Phosphate  (cytosol)
   Genes: k141_108_13 or k141_112_31 or k141_49_150

114. Deoxyadenosine deaminase, EC 3.5.4.4
   Deoxyadenosine + H2O + H+ -> Deoxyinosine + Ammonium  (cytosol)
   Genes: k141_15_76

115. Ribonucleoside-diphosphate reductase (GDP), EC 1.17.4.1
   GDP + Reduced thioredoxin -> DGDP + H2O + Oxidized thioredoxin  (cytosol)
   Genes: k141_10_15 or k141_131_48 or k141_15_71 or k141_33_8

116. Deoxyguanylate kinase (dGMP:ATP), EC 2.7.4.12, 2.7.4.13, 2.7.4.8
   ATP + DGMP <-> ADP + DGDP  (cytosol)
   Genes: k141_133_125

117. Nucleoside-diphosphate kinase (ATP:dGDP), EC 2.7.4.6
   ATP + DGDP <-> ADP + DGTP  (cytosol)
   Genes: k141_109_112 or k141_44_62

118. Nucleoside triphosphate pyrophosphorylase (dgtp), EC 3.6.1.-, 3.6.1.19, 3.6.1.9
   DGTP + H2O -> DGMP + H+ + Diphosphate  (cytosol)
   Genes: k141_109_75 or k141_125_74

119. 5'-nucleotidase (dGMP), EC 3.1.3.5, 3.1.3.89
   DGMP + H2O -> Deoxyguanosine + Phosphate  (cytosol)
   Genes: k141_108_13 or k141_112_31 or k141_49_150

120. Nucleoside triphosphate tripolyhydrolase, EC 3.1.5.1
   DGTP + H2O -> Deoxyguanosine + Inorganic triphosphate  (cytosol)
   Genes: k141_7_24

121. Ribonucleoside-diphosphate reductase (UDP), EC 1.17.4.1
   Reduced thioredoxin + UDP -> DUDP + H2O + Oxidized thioredoxin  (cytosol)
   Genes: k141_10_15 or k141_131_48 or k141_15_71 or k141_33_8

122. Ribonucleoside triphosphate reductase  ATP, EC 1.17.4.2
   ATP + Reduced thioredoxin -> DATP + H2O + Oxidized thioredoxin  (cytosol)
   Genes: k141_133_39 or k141_15_71

123. Ribonucleoside-triphosphate reductase (ATP) (flavodoxin)
   ATP + Flavodoxin (reduced) - obsolete -> DATP + Flavodoxin (oxidized) - obsolete + H2O  (cytosol)
   Genes: (k141_133_39 and k141_19_21) or (k141_133_39 and k141_58_31) or (k141_133_39 and k141_133_40 and k141_19_21) or (k141_133_39 and k141_133_40 and k141_58_31)

124. Ribonucleoside triphosphate reductase  GTP, EC 1.17.4.2
   GTP + Reduced thioredoxin -> DGTP + H2O + Oxidized thioredoxin  (cytosol)
   Genes: k141_133_39 or k141_15_71

125. Ribonucleoside-triphosphate reductase (GTP) (flavodoxin)
   Flavodoxin (reduced) - obsolete + GTP -> DGTP + Flavodoxin (oxidized) - obsolete + H2O  (cytosol)
   Genes: (k141_133_39 and k141_19_21) or (k141_133_39 and k141_58_31) or (k141_133_39 and k141_133_40 and k141_19_21) or (k141_133_39 and k141_133_40 and k141_58_31)

Subsystem: Nucleotide Salvage Pathway